A_muciniphila_BAA835 (cumbof/muODE): reductive acetyl coenzyme A pathway I (homoacetogenic bacteria)
Organism: an organism or community that the file does not name
3 reactions and 2 genes.

1. Formate:tetrahydrofolate ligase (ADP-forming) (rxn00690_c0), EC 6.3.4.3
   ATP + Formate + Tetrahydrofolate -> Phosphate + ADP + 10-Formyltetrahydrofolate  (cytosol)
   Genes: NC_010655_1_1871

2. 5,10-Methenyltetrahydrofolate 5-hydrolase(decyclizing) (rxn01211_c0), EC 3.5.4.9
   H2O + 5-10-Methenyltetrahydrofolate <-> H+ + 10-Formyltetrahydrofolate  (cytosol)
   Genes: NC_010655_1_1644

3. 5,10-methylenetetrahydrofolate:NADP+ oxidoreductase (rxn00907_c0), EC 1.5.1.5
   NADP + 5-10-Methylenetetrahydrofolate <-> NADPH + 5-10-Methenyltetrahydrofolate  (cytosol)
   Genes: NC_010655_1_1644

Genes: NC_010655_1_1871, NC_010655_1_1644